Pseudomonas_SEED_model (YongNie-PKU/GSMM-models): Ascorbate and aldarate metabolism
Organism: an organism or community that the file does not name
9 reactions and 12 genes.
The model file names no subsystems; reactions are grouped by the subsystem or pathway that their identifiers have in BiGG, VMH, KEGG or MetaCyc, so a group may be only a fragment of its pathway.

1. L-Arabinono-1,4-lactone lactonohydrolase (rxn01830_c0), EC 3.1.1.15
   H2O + L-Arabinono-1,4-lactone → H+ + L-Arabinonate  (cytosol_0)
   Genes: QKJ35018.1

2. L-Arabinonate hydro-lyase (rxn01828_c0), EC 4.2.1.25
   L-Arabinonate → H2O + 2-Dehydro-3-deoxy-L-pentonate  (cytosol_0)
   Genes: QKJ35829.1

3. 2-Dehydro-3-deoxy-L-arabinonate hydro-lyase (rxn01633_c0), EC 4.2.1.141, 4.2.1.43
   2-Dehydro-3-deoxy-L-pentonate → H2O + 2,5-Dioxopentanoate  (cytosol_0)
   Genes: QKJ33586.1 or QKJ33587.1

4. galactarate hydro lyase 5 dehydro 4 deoxy D glucarate forming (rxn03887_c0), EC 4.2.1.42
   D-Mucic acid → H2O + 5-Dehydro-4-deoxy-D-glucarate  (cytosol_0)
   Genes: QKJ34319.1 or (QKJ33777.1 or QKJ36937.1)

5. 5-Dehydro-4-deoxy-D-glucarate hydro-lyase (decarboxylating) (rxn01634_c0), EC 4.2.1.41
   H+ + 5-Dehydro-4-deoxy-D-glucarate → H2O + CO2 + 2,5-Dioxopentanoate  (cytosol_0)
   Genes: QKJ34316.1 or QKJ37041.1

6. rxn07488 (rxn07488_c0), EC 5.1.3.-
   GDP-L-gulose ⇌ GDP-L-galactose  (cytosol_0)
   Genes: QKJ36938.1

7. rxn07493 (rxn07493_c0), EC 2.7.7.-, 2.7.7.69
   Phosphate + H+ + GDP-L-galactose ⇌ GDP + L-Galactose 1-phosphate  (cytosol_0)
   Genes: QKJ34010.1

8. D-glucarate hydro-lyase (rxn07845_c0), EC 4.2.1.40
   D-Glucarate → H2O + 2-Dehydro-3-deoxy-D-glucarate  (cytosol_0)
   Genes: QKJ35364.1

9. D-Glucarate hydro-lyase (rxn01989_c0), EC 4.2.1.40
   D-Glucarate → H2O + 5-Dehydro-4-deoxy-D-glucarate  (cytosol_0)
   Genes: QKJ35364.1